One subsystem of EMBL GEMs Anaerofustis stercorihominis DSM 17244, a genome-scale metabolic model of Anaerofustis stercorihominis DSM 17244: 4 reactions and 5 genes.
The model file names no subsystems; reactions are grouped by the subsystem or pathway that their identifiers have in BiGG, VMH, KEGG or MetaCyc, so a group may be only a fragment of its pathway.

reaction | equation | compartment | EC | gene rule | PMID
Alanine racemase | L-Alanine <-> D-Alanine | cytosol | 5.1.1.1 | alr [WP_007050076_1] | -
L-alanine transaminase | 2-Oxoglutarate + L-Alanine <-> L-Glutamate + Pyruvate | cytosol | 2.6.1.2 | ANASTE_RS05290 [WP_007049941_1] | -
Aspartate transaminase | 2-Oxoglutarate + L-Aspartate <-> L-Glutamate + Oxaloacetate | cytosol | 2.6.1.1 | ANASTE_RS00215 [WP_007048831_1] or ANASTE_RS05290 [WP_007049941_1] or ANASTE_RS05740 [WP_039945214_1] | -
L-asparaginase | L-Asparagine + H2O -> L-Aspartate + Ammonium | cytosol | 3.5.1.38 | ANASTE_RS00800 [WP_007048954_1] | -

Genes: alr, ANASTE_RS05290, ANASTE_RS00800, ANASTE_RS00215, ANASTE_RS05740

Subsystem: Alanine and Aspartate Metabolism